A KEGG organism pathway
Organism: Antarcticibacterium arcticum (Prokaryotes > Bacteria > Bacteroidota > Antarcticibacterium) (part 4 of 6)
Genes are placed on KEGG's reference pathway by orthology. The organism may not use every step.

[Reaction sequence 61 (genes listed for only part of it)]
2) 3-Phosphonooxypyruvate <=> O-Phospho-L-serine. O-Phospho-L-serine + 2-Oxoglutarate <=> 3-Phosphonooxypyruvate + L-Glutamate (R04173, EC 2.6.1.52). Catalysed by phosphoserine aminotransferase: serC (FK178_04930).
3) O-Phospho-L-serine <=> L-Serine. Reaction R00582. No gene is listed for this step.

[Reaction sequence 62 (genes listed for only part of it)]
1) Octanoyl-[acp] <=> [Lipoyl-carrier protein E2]-N6-octanoyl-L-lysine. Octanoyl-[acp] + Lipoyl-carrier protein E2 <=> [Lipoyl-carrier protein E2]-N6-octanoyl-L-lysine + Acyl-carrier protein (R12427, EC 2.3.1.181). Catalysed by lipoyl(octanoyl) transferase: lipB (FK178_10720).
2) [Lipoyl-carrier protein E2]-N6-octanoyl-L-lysine <=> Enzyme N6-(dihydrolipoyl)lysine. Reaction R12423. No gene is listed for this step.
3) From the substrate of step 1: Octanoyl-[acp] <=> [Glycine cleavage system H]-N6-octanoyl-L-lysine. Octanoyl-[acp] + Glycine cleavage system H <=> [Glycine cleavage system H]-N6-octanoyl-L-lysine + Acyl-carrier protein (R12428, EC 2.3.1.181). Catalysed by lipoyl(octanoyl) transferase: lipB.
4) [Glycine cleavage system H]-N6-octanoyl-L-lysine <=> Dihydrolipoylprotein. Reaction R12424. No gene is listed for this step.

[Reaction sequence 63 (genes listed for only part of it)]
1) GMP <=> Guanosine. GMP + H2O <=> Guanosine + Orthophosphate (R01227, EC 3.1.3.5). Catalysed by 5'-nucleotidase: FK178_00990; 5'/3'-nucleotidase: surE (FK178_06410), surE (FK178_10875).
2) Guanosine <=> Guanine. Guanosine + Orthophosphate <=> Guanine + alpha-D-Ribose 1-phosphate (R02147, EC 2.4.2.1). Catalysed by purine-nucleoside phosphorylase: FK178_11025; purine-nucleoside phosphorylase: deoD (FK178_04475).
3) Guanine <=> Xanthine. Reaction R01676. No gene is listed for this step.
4) Xanthine <=> Urate. Reaction R02103 or R02107. No gene is listed for this step.

[Reaction sequence 64 (genes listed for only part of it)]
1) Lycopene <=> delta-Carotene. Reaction R06963. No gene is listed for this step.
2) delta-Carotene <=> alpha-Carotene (R06962, EC 5.5.1.19). Catalysed by lycopene beta-cyclase: FK178_00690.
3) alpha-Carotene <=> Zeinoxanthin. alpha-Carotene + 2 Reduced ferredoxin + H+ + Oxygen <=> Zeinoxanthin + 2 Oxidized ferredoxin + H2O (R07530, EC 1.14.15.24). Catalysed by beta-carotene 3-hydroxylase: FK178_00695.
4) Zeinoxanthin <=> Lutein. Reaction R07531. No gene is listed for this step.

[Reaction sequence 65 (genes listed for only part of it)]
1) UDP-N,N'-diacetylbacillosamine <=> 2,4-Diacetamido-2,4,6-trideoxy-D-mannopyranose. Reaction R10187. No gene is listed for this step.
2) 2,4-Diacetamido-2,4,6-trideoxy-D-mannopyranose <=> N,N'-Diacetyllegionaminate. 2,4-Diacetamido-2,4,6-trideoxy-D-mannopyranose + Phosphoenolpyruvate + H2O <=> N,N'-Diacetyllegionaminate + Orthophosphate (R10304, EC 2.5.1.101). Catalysed by N,N'-diacetyllegionaminate synthase: FK178_08465.
3) N,N'-Diacetyllegionaminate <=> CMP-N,N'-diacetyllegionaminate. CTP + N,N'-Diacetyllegionaminate <=> CMP-N,N'-diacetyllegionaminate + Diphosphate (R10182, EC 2.7.7.82). Catalysed by CMP-N,N'-diacetyllegionaminic acid synthase: FK178_08450.

[Further reactions]
* (S)-3-Hydroxyhexadecanoyl-CoA <=> 3-Oxopalmitoyl-CoA. (S)-3-Hydroxyhexadecanoyl-CoA + NAD+ <=> 3-Oxopalmitoyl-CoA + NADH + H+ (R04737, EC 1.1.1.35). Catalysed by 3-hydroxyacyl-CoA dehydrogenase: FK178_05870.
* 3-Oxopalmitoyl-CoA <=> Tetradecanoyl-CoA + Acetyl-CoA. Tetradecanoyl-CoA + Acetyl-CoA <=> CoA + 3-Oxopalmitoyl-CoA (R03991, EC 2.3.1.16). Catalysed by acetyl-CoA acyltransferase: FK178_05880.
* (S)-3-Hydroxytetradecanoyl-CoA <=> 3-Oxotetradecanoyl-CoA. (S)-3-Hydroxytetradecanoyl-CoA + NAD+ <=> 3-Oxotetradecanoyl-CoA + NADH (R04739, EC 1.1.1.35). Catalysed by 3-hydroxyacyl-CoA dehydrogenase: FK178_05870.
* 3-Oxotetradecanoyl-CoA <=> Lauroyl-CoA + Acetyl-CoA. Lauroyl-CoA + Acetyl-CoA <=> CoA + 3-Oxotetradecanoyl-CoA (R03858, EC 2.3.1.16). Catalysed by acetyl-CoA acyltransferase: FK178_05880.
* (S)-3-Hydroxydodecanoyl-CoA <=> 3-Oxododecanoyl-CoA. (S)-3-Hydroxydodecanoyl-CoA + NAD+ <=> 3-Oxododecanoyl-CoA + NADH + H+ (R04741, EC 1.1.1.35). Catalysed by 3-hydroxyacyl-CoA dehydrogenase: FK178_05870.
* 3-Oxododecanoyl-CoA <=> Decanoyl-CoA + Acetyl-CoA. Decanoyl-CoA + Acetyl-CoA <=> CoA + 3-Oxododecanoyl-CoA (R04742, EC 2.3.1.16). Catalysed by acetyl-CoA acyltransferase: FK178_05880.
* (S)-Hydroxydecanoyl-CoA <=> 3-Oxodecanoyl-CoA. (S)-Hydroxydecanoyl-CoA + NAD+ <=> 3-Oxodecanoyl-CoA + NADH + H+ (R04743, EC 1.1.1.35). Catalysed by 3-hydroxyacyl-CoA dehydrogenase: FK178_05870.
* 3-Oxodecanoyl-CoA <=> Octanoyl-CoA + Acetyl-CoA. Octanoyl-CoA + Acetyl-CoA <=> CoA + 3-Oxodecanoyl-CoA (R03778, EC 2.3.1.16). Catalysed by acetyl-CoA acyltransferase: FK178_05880.
* (S)-3-Hydroxyoctanoyl-CoA <=> 3-Oxooctanoyl-CoA. (S)-3-Hydroxyoctanoyl-CoA + NAD+ <=> 3-Oxooctanoyl-CoA + NADH + H+ (R04745, EC 1.1.1.35). Catalysed by 3-hydroxyacyl-CoA dehydrogenase: FK178_05870.
* 3-Oxooctanoyl-CoA <=> Hexanoyl-CoA + Acetyl-CoA. Hexanoyl-CoA + Acetyl-CoA <=> CoA + 3-Oxooctanoyl-CoA (R04747, EC 2.3.1.16). Catalysed by acetyl-CoA acyltransferase: FK178_05880.
* (S)-Hydroxyhexanoyl-CoA <=> 3-Oxohexanoyl-CoA. (S)-Hydroxyhexanoyl-CoA + NAD+ <=> 3-Oxohexanoyl-CoA + NADH + H+ (R04748, EC 1.1.1.35). Catalysed by 3-hydroxyacyl-CoA dehydrogenase: FK178_05870.
* 3-Oxohexanoyl-CoA <=> Butanoyl-CoA + Acetyl-CoA. Acetyl-CoA + Butanoyl-CoA <=> CoA + 3-Oxohexanoyl-CoA (R01177, EC 2.3.1.16, 2.3.1.9). Catalysed by acetyl-CoA C-acetyltransferase: FK178_04710; acetyl-CoA acyltransferase: FK178_05880.
* Crotonoyl-CoA <=> (S)-3-Hydroxybutanoyl-CoA. (S)-3-Hydroxybutanoyl-CoA <=> Crotonoyl-CoA + H2O (R03026, EC 4.2.1.150). Catalysed by short-chain-enoyl-CoA hydratase: FK178_11755.
* (S)-3-Hydroxybutanoyl-CoA <=> Acetoacetyl-CoA. (S)-3-Hydroxybutanoyl-CoA + NAD+ <=> Acetoacetyl-CoA + NADH + H+ (R01975, EC 1.1.1.35). Catalysed by 3-hydroxyacyl-CoA dehydrogenase: FK178_05870.
* Delta7-Avenasterol <=> 5-Dehydroavenasterol. Delta7-Avenasterol + 2 Ferrocytochrome b5 + Oxygen + 2 H+ <=> 5-Dehydroavenasterol + 2 Ferricytochrome b5 + 2 H2O (R07486, EC 1.14.19.20). Catalysed by Delta7-sterol 5-desaturase: FK178_13300.
* Episterol <=> 5-Dehydroepisterol. Episterol + 2 Ferrocytochrome b5 + Oxygen + 2 H+ <=> 5-Dehydroepisterol + 2 Ferricytochrome b5 + 2 H2O (R07491, EC 1.14.19.20). Catalysed by Delta7-sterol 5-desaturase: FK178_13300.
* Lathosterol <=> 7-Dehydrocholesterol. Lathosterol + 2 Ferrocytochrome b5 + Oxygen + 2 H+ <=> 7-Dehydrocholesterol + 2 Ferricytochrome b5 + 2 H2O (R07215, EC 1.14.19.20). Catalysed by Delta7-sterol 5-desaturase: FK178_13300.
* Catechol <=> 2-Hydroxymuconate semialdehyde. Catechol + Oxygen <=> 2-Hydroxymuconate semialdehyde (R00816, EC 1.13.11.2). Catalysed by catechol 2,3-dioxygenase: FK178_01180.
* 4-Methylcatechol <=> 2-Hydroxy-5-methyl-cis,cis-muconic semialdehyde. 4-Methylcatechol + Oxygen <=> 2-Hydroxy-5-methyl-cis,cis-muconic semialdehyde (R05295, EC 1.13.11.2). Catalysed by catechol 2,3-dioxygenase: FK178_01180.
* 3-Oxo-OPC8-CoA <=> OPC6-CoA. OPC6-CoA + Acetyl-CoA <=> CoA + 3-Oxo-OPC8-CoA (R07891, EC 2.3.1.16). Catalysed by acetyl-CoA acyltransferase: FK178_05880.
* 3-Oxo-OPC6-CoA <=> OPC4-CoA. OPC4-CoA + Acetyl-CoA <=> CoA + 3-Oxo-OPC6-CoA (R07895, EC 2.3.1.16). Catalysed by acetyl-CoA acyltransferase: FK178_05880.
* 3-Oxo-OPC4-CoA <=> (+)-7-Isojasmonic acid CoA. (+)-7-Isojasmonic acid CoA + Acetyl-CoA <=> CoA + 3-Oxo-OPC4-CoA (R07899, EC 2.3.1.16). Catalysed by acetyl-CoA acyltransferase: FK178_05880.
* (2S)-Ethylmalonyl-CoA <=> (2R)-Ethylmalonyl-CoA (R09979, EC 5.1.99.1). Catalysed by methylmalonyl-CoA/ethylmalonyl-CoA epimerase: mce.
* 2-Oxoglutarate <=> L-Glutamate. L-Glutamate + NADP+ + H2O <=> 2-Oxoglutarate + Ammonia + NADPH + H+ (R00248, EC 1.4.1.4). Catalysed by glutamate dehydrogenase (NADP+): FK178_12860.
* D-Erythrose 4-phosphate + Glycerone phosphate <=> Sedoheptulose 1,7-bisphosphate. Sedoheptulose 1,7-bisphosphate <=> Glycerone phosphate + D-Erythrose 4-phosphate (R01829, EC 4.1.2.13). Catalysed by fructose-bisphosphate aldolase, class II: fbaA; fructose-bisphosphate aldolase, class I: FK178_07680.
* Geranylgeranyl diphosphate <=> Prephytoene diphosphate. 2 Geranylgeranyl diphosphate <=> Diphosphate + Prephytoene diphosphate (R02065, EC 2.5.1.32). Catalysed by 15-cis-phytoene synthase: FK178_00700.
* Prephytoene diphosphate <=> 15-cis-Phytoene. Prephytoene diphosphate <=> Diphosphate + 15-cis-Phytoene (R04218, EC 2.5.1.32). Catalysed by 15-cis-phytoene synthase: FK178_00700.
* 5-Oxopentanoate <=> Glutarate. 5-Oxopentanoate + NAD+ + H2O <=> Glutarate + NADH + H+ (R02401, EC 1.2.1.20). Catalysed by succinate-semialdehyde dehydrogenase / glutarate-semialdehyde dehydrogenase: FK178_04680.
* Glutaryl-CoA <=> Crotonoyl-CoA. Glutaryl-CoA + Electron-transferring flavoprotein <=> Crotonoyl-CoA + Reduced electron-transferring flavoprotein + CO2 (R02488, EC 1.3.8.6). Catalysed by glutaryl-CoA dehydrogenase: FK178_09375, FK178_14040.
* L-2-Aminoadipate 6-semialdehyde <=> L-2-Aminoadipate (R13037). Catalysed by L-aminoadipate-semialdehyde dehydrogenase: FK178_11865.
* Hydroxypyruvate <=> D-Glycerate. D-Glycerate + NAD+ <=> Hydroxypyruvate + NADH + H+ (R01388, EC 1.1.1.81). Catalysed by glyoxylate/hydroxypyruvate reductase: FK178_09380.
* Hydroxypyruvate <=> D-Glycerate. D-Glycerate + NADP+ <=> Hydroxypyruvate + NADPH + H+ (R01392, EC 1.1.1.79, 1.1.1.81). Catalysed by glyoxylate/hydroxypyruvate reductase: FK178_09380.
* Uridine <=> alpha-D-Ribose 1-phosphate. Uridine + Orthophosphate <=> Uracil + alpha-D-Ribose 1-phosphate (R01876, EC 2.4.2.3). Catalysed by uridine phosphorylase: FK178_04145.
* Thiamin monophosphate <=> Thiamin diphosphate. ATP + Thiamin monophosphate <=> ADP + Thiamin diphosphate (R00617, EC 2.7.4.16). Catalysed by thiamine-monophosphate kinase: thiL (FK178_11655).
* 2-Methoxy-6-all-trans-polyprenyl-1,4-benzoquinol <=> 5-Methoxy-2-methyl-3-(all-trans-polyprenyl)benzene-1,4-diol. S-Adenosyl-L-methionine + 2-Methoxy-6-all-trans-polyprenyl-1,4-benzoquinol <=> S-Adenosyl-L-homocysteine + 5-Methoxy-2-methyl-3-(all-trans-polyprenyl)benzene-1,4-diol (R09737, EC 2.1.1.201). Catalysed by demethylmenaquinone methyltransferase / 2-methoxy-6-polyprenyl-1,4-benzoquinol methylase: ubiE.
* D-Glucuronate <=> L-Gulonate. L-Gulonate + NADP+ <=> D-Glucuronate + NADPH + H+ (R01481, EC 1.1.1.2). Catalysed by alcohol dehydrogenase (NADP+): FK178_03175.
* Cob(II)yrinate a,c diamide <=> Adenosyl cobyrinate a,c diamide. 2 ATP + 2 Cob(II)yrinate a,c diamide + [Reduced NADPH---hemoprotein reductase] <=> 2 Triphosphate + 2 Adenosyl cobyrinate a,c diamide + [Oxidized NADPH---hemoprotein reductase] (R12184, EC 2.5.1.17). Catalysed by cob(I)alamin adenosyltransferase: FK178_08685.
* trans-Cinnamate <=> cis-3-(3-Carboxyethenyl)-3,5-cyclohexadiene-1,2-diol. trans-Cinnamate + Oxygen + NADH + H+ <=> cis-3-(3-Carboxyethenyl)-3,5-cyclohexadiene-1,2-diol + NAD+ (R06783, EC 1.14.12.19). Catalysed by 3-phenylpropionate/trans-cinnamate dioxygenase ferredoxin reductase component: FK178_11035.
* Phenylacetic acid <=> Phenylacetyl-CoA. ATP + Phenylacetic acid + CoA <=> AMP + Diphosphate + Phenylacetyl-CoA (R02539, EC 6.2.1.30). Catalysed by phenylacetate-CoA ligase: FK178_04320.
* Phenylacetyl-CoA <=> 2-(1,2-Epoxy-1,2-dihydrophenyl)acetyl-CoA. Phenylacetyl-CoA + Oxygen + NADPH + H+ <=> 2-(1,2-Epoxy-1,2-dihydrophenyl)acetyl-CoA + H2O + NADP+ (R09838, EC 1.14.13.149). Catalysed by ring-1,2-phenylacetyl-CoA epoxidase subunit PaaE: FK178_12515.
* (3S)-3-Hydroxyadipyl-CoA <=> 3-Oxoadipyl-CoA. (3S)-3-Hydroxyadipyl-CoA + NAD+ <=> 3-Oxoadipyl-CoA + NADH + H+ (R06941, EC 1.1.1.157). Catalysed by 3-hydroxybutyryl-CoA dehydrogenase: FK178_01100.
* 3-Oxoadipyl-CoA <=> Succinyl-CoA. Succinyl-CoA + Acetyl-CoA <=> CoA + 3-Oxoadipyl-CoA (R00829, EC 2.3.1.16). Catalysed by acetyl-CoA acyltransferase: FK178_05880.
* Coproporphyrin III <=> Fe-coproporphyrin III. Fe-coproporphyrin III + 2 H+ <=> Coproporphyrin III + Fe2+ (R11329, EC 4.99.1.9). Catalysed by protoporphyrin/coproporphyrin ferrochelatase: FK178_11775.
* Glycine <=> Iminoglycine. Glycine + Oxygen <=> Iminoglycine + Hydrogen peroxide (R07463, EC 1.4.3.19). Catalysed by glycine oxidase: FK178_09965.
* L-Leucine <=> 4-Methyl-2-oxopentanoate. L-Leucine + 2-Oxoglutarate <=> 4-Methyl-2-oxopentanoate + L-Glutamate (R01090, EC 2.6.1.42). Catalysed by branched-chain amino acid aminotransferase: FK178_05075, FK178_08840.
* 4-Methyl-2-oxopentanoate + Thiamin diphosphate <=> 3-Methyl-1-hydroxybutyl-ThPP + CO2 (R07601, EC 1.2.4.4). Catalysed by 2-oxoisovalerate dehydrogenase E1 component: FK178_04125.
* 3-Methyl-1-hydroxybutyl-ThPP + Enzyme N6-(lipoyl)lysine <=> [Dihydrolipoyllysine-residue (2-methylpropanoyl)transferase] S-(3-methylbutanoyl)dihydrolipoyllysine + Thiamin diphosphate (R07602, EC 1.2.4.4). Catalysed by 2-oxoisovalerate dehydrogenase E1 component: FK178_04125.
* 3-Methylcrotonyl-CoA <=> 3-Methylglutaconyl-CoA. ATP + 3-Methylcrotonyl-CoA + HCO3- <=> ADP + Orthophosphate + 3-Methylglutaconyl-CoA (R04138, EC 6.4.1.4). Catalysed by 3-methylcrotonyl-CoA carboxylase beta subunit: FK178_07220.
* (S)-3-Hydroxy-3-methylglutaryl-CoA <=> Acetoacetate. (S)-3-Hydroxy-3-methylglutaryl-CoA <=> Acetyl-CoA + Acetoacetate (R01360, EC 4.1.3.4). Catalysed by hydroxymethylglutaryl-CoA lyase: FK178_00620.
* D-Glyceraldehyde 3-phosphate + Pyruvate <=> 1-Deoxy-D-xylulose 5-phosphate. Pyruvate + D-Glyceraldehyde 3-phosphate <=> 1-Deoxy-D-xylulose 5-phosphate + CO2 (R05636, EC 2.2.1.7). Catalysed by 1-deoxy-D-xylulose-5-phosphate synthase: FK178_13215.
* Oxaloacetate <=> L-Aspartate. L-Aspartate + 2-Oxoglutarate <=> Oxaloacetate + L-Glutamate (R00355, EC 2.6.1.1). Catalysed by aspartate aminotransferase: FK178_00100, FK178_00420.
* Coenzyme M 7-mercaptoheptanoylthreonine-phosphate heterodisulfide <=> Coenzyme B + Coenzyme M. Coenzyme M 7-mercaptoheptanoylthreonine-phosphate heterodisulfide + Dihydromethanophenazine <=> Coenzyme B + Coenzyme M + Methanophenazine (R04540, EC 1.8.98.1). Catalysed by heterodisulfide reductase subunit D: FK178_04225.
* Anthraniloyl-CoA <=> 2-Methylquinolin-4-ol. Anthraniloyl-CoA + 2 Malonyl-CoA <=> 2-Methylquinolin-4-ol + 3 CO2 + 3 CoA (R12049, EC 2.3.1.-). Catalysed by acyl carrier protein: FK178_04075, FK178_04365, FK178_11925.
* Indoleglycerol phosphate <=> Indole. Indoleglycerol phosphate <=> Indole + D-Glyceraldehyde 3-phosphate (R02340, EC 4.2.1.20). Catalysed by tryptophan synthase alpha chain: FK178_00540; tryptophan synthase beta chain: trpB.
* Acetate <=> Acetyl-CoA. ATP + Acetate + CoA <=> AMP + Diphosphate + Acetyl-CoA (R00235, EC 6.2.1.1). Catalysed by acetyl-CoA synthetase: acs (FK178_02920).
* 5,10-Methylenetetrahydrofolate <=> 5-Methyltetrahydrofolate. 5-Methyltetrahydrofolate + NAD+ <=> 5,10-Methylenetetrahydrofolate + NADH + H+ (R07168, EC 1.5.1.54). Catalysed by methylenetetrahydrofolate reductase (NADH): metF (FK178_09330).
* 2-Oxo-3-hydroxy-4-phosphobutanoate <=> O-Phospho-4-hydroxy-L-threonine. O-Phospho-4-hydroxy-L-threonine + 2-Oxoglutarate <=> 2-Oxo-3-hydroxy-4-phosphobutanoate + L-Glutamate (R05085, EC 2.6.1.52). Catalysed by phosphoserine aminotransferase: serC.
* 3-Amino-2-oxopropyl phosphate <=> Pyridoxine phosphate. 3-Amino-2-oxopropyl phosphate + 1-Deoxy-D-xylulose 5-phosphate <=> Pyridoxine phosphate + Orthophosphate + 2 H2O (R05838, EC 2.6.99.2). Catalysed by pyridoxine 5-phosphate synthase: FK178_10120.
* Pyridoxine phosphate <=> Pyridoxal phosphate. Pyridoxine phosphate + Oxygen <=> Hydrogen peroxide + Pyridoxal phosphate (R00278, EC 1.4.3.5). Catalysed by pyridoxamine 5'-phosphate oxidase: pdxH (FK178_03335), FK178_07080.
* IMP <=> Inosine. IMP + H2O <=> Inosine + Orthophosphate (R01126, EC 3.1.3.5). Catalysed by 5'-nucleotidase: FK178_00990; 5'/3'-nucleotidase: surE.
* AMP <=> Adenosine. AMP + H2O <=> Adenosine + Orthophosphate (R00183, EC 3.1.3.5). Catalysed by 5'-nucleotidase: FK178_00990; 5'/3'-nucleotidase: surE.
* Inosine <=> Hypoxanthine. Inosine + Orthophosphate <=> Hypoxanthine + alpha-D-Ribose 1-phosphate (R01863, EC 2.4.2.1). Catalysed by purine-nucleoside phosphorylase: FK178_11025; purine-nucleoside phosphorylase: deoD.
* Thiamin monophosphate <=> Thiamine. Thiamin monophosphate + H2O <=> Thiamine + Orthophosphate (R02135, EC 3.1.3.100). Catalysed by ribosome biogenesis GTPase / thiamine phosphate phosphatase: rsgA (FK178_09285).
* UDP-N-acetyl-alpha-D-glucosamine <=> UDP-2-acetamido-2,6-dideoxy-beta-L-arabino-hexos-4-ulose. UDP-N-acetyl-alpha-D-glucosamine <=> UDP-2-acetamido-2,6-dideoxy-beta-L-arabino-hexos-4-ulose + H2O (R09697, EC 4.2.1.115). Catalysed by UDP-N-acetylglucosamine 4,6-dehydratase: pseB (FK178_01740).
* 2-trans,6-trans-Farnesal <=> Farnesoic acid. 2-trans,6-trans-Farnesal + NAD+ + H2O <=> Farnesoic acid + NADH + H+ (R08146, EC 1.2.1.3). Catalysed by aldehyde dehydrogenase (NAD+): FK178_02560.
* (Gal)1 (GlcNAc)2 (S)1 <=> (Gal)1 (GlcNAc)1 (S)1. G13074 + H2O <=> G01391 + N-Acetyl-D-glucosamine (R07809, EC 3.2.1.52). Catalysed by hexosaminidase: FK178_12265.
* (Gal)1 (GlcNAc)2 (S)2 <=> (Gal)1 (GlcNAc)1 (S)1. G13073 + H2O <=> G01391 + N-Acetyl-D-glucosamine 6-sulfate (R07810, EC 3.2.1.52). Catalysed by hexosaminidase: FK178_12265.
* 7,8-Dihydroneopterin 3'-triphosphate <=> 6-Pyruvoyltetrahydropterin. 7,8-Dihydroneopterin 3'-triphosphate <=> 6-Pyruvoyltetrahydropterin + Triphosphate (R04286, EC 4.2.3.12). Catalysed by 6-pyruvoyltetrahydropterin/6-carboxytetrahydropterin synthase: FK178_07880, FK178_12015.
* L-Serine <=> O-Acetyl-L-serine. L-Serine + Acetyl-CoA <=> O-Acetyl-L-serine + CoA (R00586, EC 2.3.1.30). Catalysed by serine O-acetyltransferase: FK178_01790, FK178_04595.
* Ammonia <=> L-Glutamine. ATP + L-Glutamate + Ammonia <=> ADP + Orthophosphate + L-Glutamine (R00253, EC 6.3.1.2). Catalysed by glutamine synthetase: FK178_08955.
* 2,4-Bis(acetamido)-2,4,6-trideoxy-beta-L-altropyranose <=> Pseudaminic acid. 2,4-Bis(acetamido)-2,4,6-trideoxy-beta-L-altropyranose + Phosphoenolpyruvate + H2O <=> Pseudaminic acid + Orthophosphate (R09841, EC 2.5.1.97). Catalysed by pseudaminic acid synthase: pseI (FK178_01775).
* (2R)-3-Sulfolactate <=> 3-Sulfopyruvate. (2R)-3-Sulfolactate + NAD+ <=> 3-Sulfopyruvate + NADH + H+ (R07136, EC 1.1.1.37). Catalysed by malate dehydrogenase: mdh.
* N-Acetylornithine <=> L-Ornithine. N-Acetylornithine + H2O <=> Acetate + L-Ornithine (R00669, EC 3.5.1.16). Catalysed by acetylornithine deacetylase: FK178_01425.
* N-Succinyl-L-glutamate <=> L-Glutamate. N-Succinyl-L-glutamate + H2O <=> L-Glutamate + Succinate (R00411, EC 3.5.1.96). Catalysed by succinylglutamate desuccinylase: FK178_04520.
* 3-Aminopropanal <=> beta-Alanine. 3-Aminopropanal + NAD+ + H2O <=> beta-Alanine + NADH + H+ (R00904, EC 1.2.1.3). Catalysed by aldehyde dehydrogenase (NAD+): FK178_02560.
* 8-Amino-7-(carboxyamino)nonanoate <=> Dethiobiotin. 8-Amino-7-(carboxyamino)nonanoate + ATP <=> Dethiobiotin + ADP + Orthophosphate (R12934, EC 6.3.3.3). Catalysed by dethiobiotin synthetase: bioD.
* L-Histidine <=> Hercynine. L-Histidine + 3 S-Adenosyl-L-methionine + H+ <=> Hercynine + 3 S-Adenosyl-L-homocysteine (R01169, EC 2.1.1.44). Catalysed by L-histidine Nalpha-methyltransferase: FK178_09555.
* UDP-2-acetamido-2-deoxy-alpha-D-ribo-hex-3-uluronate <=> UDP-2-acetamido-3-amino-2,3-dideoxy-alpha-D-glucuronate. UDP-2-acetamido-2-deoxy-alpha-D-ribo-hex-3-uluronate + L-Glutamate <=> UDP-2-acetamido-3-amino-2,3-dideoxy-alpha-D-glucuronate + 2-Oxoglutarate (R10141, EC 2.6.1.98). Catalysed by UDP-2-acetamido-2-deoxy-ribo-hexuluronate aminotransferase: FK178_09605.
* Agmatine <=> Putrescine. Agmatine + H2O <=> Putrescine + Urea (R01157, EC 3.5.3.11). Catalysed by agmatinase: speB (FK178_11160).
* N4-Acetylaminobutanal <=> 4-Acetamidobutanoate. N4-Acetylaminobutanal + NAD+ + H2O <=> 4-Acetamidobutanoate + NADH + H+ (R05050, EC 1.2.1.3). Catalysed by aldehyde dehydrogenase (NAD+): FK178_02560.
* (S)-Malate <=> Pyruvate + CO2. (S)-Malate + NADP+ <=> Pyruvate + CO2 + NADPH + H+ (R00216, EC 1.1.1.40). Catalysed by malate dehydrogenase (oxaloacetate-decarboxylating)(NADP+): FK178_10345.
* 1-Acyl-sn-glycerol 3-phosphate <=> Phosphatidate. Phosphatidate + CoA <=> 1-Acyl-sn-glycerol 3-phosphate + Acyl-CoA (R02241, EC 2.3.1.51). Catalysed by 1-acyl-sn-glycerol-3-phosphate acyltransferase: FK178_12635, FK178_12980.
* 2,5-Dioxopentanoate <=> 2-Oxoglutarate. 2,5-Dioxopentanoate + NADP+ + H2O <=> 2-Oxoglutarate + NADPH + H+ (R00264, EC 1.2.1.3). Catalysed by aldehyde dehydrogenase (NAD+): FK178_02560.
* Canthaxanthin <=> Phoenicoxanthin. Canthaxanthin + 2 Reduced ferredoxin + H+ + Oxygen <=> Phoenicoxanthin + 2 Oxidized ferredoxin + H2O (R07568, EC 1.14.15.24). Catalysed by beta-carotene 3-hydroxylase: FK178_00695.
* Phoenicoxanthin <=> Astaxanthin. Phoenicoxanthin + 2 Reduced ferredoxin + H+ + Oxygen <=> Astaxanthin + 2 Oxidized ferredoxin + H2O (R07572, EC 1.14.15.24). Catalysed by beta-carotene 3-hydroxylase: FK178_00695.
* 1,6-Anhydro-N-acetyl-beta-muramate <=> N-Acetylmuramic acid 6-phosphate. ATP + 1,6-Anhydro-N-acetyl-beta-muramate + H2O <=> ADP + N-Acetylmuramic acid 6-phosphate (R12755, EC 2.7.1.170). Catalysed by anhydro-N-acetylmuramic acid kinase: FK178_10645.
* Prephenate <=> 3-(4-Hydroxyphenyl)pyruvate. Prephenate + NAD+ <=> 3-(4-Hydroxyphenyl)pyruvate + CO2 + NADH + H+ (R01728, EC 1.3.1.12). Catalysed by prephenate dehydrogenase: FK178_09300.
* Succinate semialdehyde <=> Succinate. Succinate semialdehyde + NAD+ + H2O <=> Succinate + NADH + H+ (R00713, EC 1.2.1.16). Catalysed by succinate-semialdehyde dehydrogenase / glutarate-semialdehyde dehydrogenase: FK178_04680.
* Succinate semialdehyde <=> Succinate. Succinate semialdehyde + NADP+ + H2O <=> Succinate + NADPH + H+ (R00714, EC 1.2.1.16, 1.2.1.79). Catalysed by succinate-semialdehyde dehydrogenase / glutarate-semialdehyde dehydrogenase: FK178_04680.
* alpha-D-Glucose 6-phosphate <=> D-Glucose 1-phosphate. D-Glucose 1-phosphate <=> alpha-D-Glucose 6-phosphate (R00959, EC 5.4.2.2). Catalysed by phosphoglucomutase: FK178_05810.
* L-Arogenate <=> L-Phenylalanine. L-Arogenate <=> L-Phenylalanine + H2O + CO2 (R00691, EC 4.2.1.51). Catalysed by prephenate dehydratase: FK178_09310.
* L-Glutamate 5-semialdehyde <=> L-Glutamate. L-Glutamate 5-semialdehyde + NADP+ + H2O <=> L-Glutamate + NADPH + H+ (R13148, EC 1.2.1.88). Catalysed by 1-pyrroline-5-carboxylate dehydrogenase: pruA (FK178_00135).
* gamma-L-Glutamyl-L-cysteine <=> Glutathione. ATP + gamma-L-Glutamyl-L-cysteine + Glycine <=> ADP + Orthophosphate + Glutathione (R00497, EC 6.3.2.3). Catalysed by glutathione synthase: FK178_04515.
* Starch <=> D-Glucose 1-phosphate. Starch + Orthophosphate <=> Amylose + D-Glucose 1-phosphate (R02111, EC 2.4.1.1). Catalysed by 4-alpha-glucanotransferase: malQ (FK178_04885).
* D-Glucose 1-phosphate <=> D-Glucose 6-phosphate (R08639, EC 5.4.2.2). Catalysed by phosphoglucomutase: FK178_05810.
* Thiosulfate <=> Tetrathionate. 2 Thiosulfate + 2 Ferricytochrome c <=> Tetrathionate + 2 Ferrocytochrome c (R00029, EC 1.8.2.2). Catalysed by thiosulfate dehydrogenase: FK178_02260.
* UDP-N-acetyl-alpha-D-glucosamine <=> UDP-N-acetyl-D-mannosamine (R00420, EC 5.1.3.14). Catalysed by UDP-N-acetylglucosamine 2-epimerase (non-hydrolysing): FK178_08480.
* Hexadecanoic acid <=> Palmitoyl-CoA. ATP + Hexadecanoic acid + CoA <=> AMP + Palmitoyl-CoA + Diphosphate (R01280, EC 6.2.1.3). Catalysed by long-chain-fatty-acid---CoA ligase: FK178_05855.
* D-Ribose 5-phosphate <=> 5-Phospho-alpha-D-ribose 1-diphosphate. ATP + D-Ribose 5-phosphate <=> AMP + 5-Phospho-alpha-D-ribose 1-diphosphate (R01049, EC 2.7.6.1). Catalysed by ribose-phosphate pyrophosphokinase: FK178_05170, FK178_13480.
* Thiosulfate <=> Sulfate. Thiosulfate + 5 H2O + 8 Ferricytochrome c <=> 2 Sulfate + 8 Ferrocytochrome c + 10 H+ (R10151). Catalysed by S-sulfosulfanyl-L-cysteine sulfohydrolase: FK178_02265.
* 2-Oxoadipate <=> Glutaryl-CoA. 2-Oxoadipate + CoA + NAD+ <=> Glutaryl-CoA + CO2 + NADH + H+ (R01933, EC 1.2.1.-). Catalysed by dihydrolipoyl dehydrogenase: lpdA; 2-oxoglutarate dehydrogenase E2 component (dihydrolipoamide succinyltransferase): FK178_07755, odhB.
* Malonyl-[acyl-carrier protein] + Hexadecanoyl-[acp] <=> 3-Oxostearoyl-[acp]. Hexadecanoyl-[acp] + Malonyl-[acyl-carrier protein] <=> 3-Oxostearoyl-[acp] + Acyl-carrier protein + CO2 (R07762, EC 2.3.1.179, 2.3.1.41). Catalysed by 3-oxoacyl-[acyl-carrier-protein] synthase I: FK178_04080, FK178_04375; 3-oxoacyl-[acyl-carrier-protein] synthase II: FK178_04360, FK178_11430, fabF.
* 3-Oxostearoyl-[acp] <=> (3R)-3-Hydroxyoctadecanoyl-[acyl-carrier protein]. 3-Oxostearoyl-[acp] + NADPH + H+ <=> (3R)-3-Hydroxyoctadecanoyl-[acyl-carrier protein] + NADP+ (R07763, EC 1.1.1.100). Catalysed by 3-oxoacyl-[acyl-carrier protein] reductase: FK178_03445, fabG, FK178_04620.
* (3R)-3-Hydroxyoctadecanoyl-[acyl-carrier protein] <=> (2E)-Octadecenoyl-[acp]. (3R)-3-Hydroxyoctadecanoyl-[acyl-carrier protein] <=> (2E)-Octadecenoyl-[acp] + H2O (R07764, EC 2.3.1.-, 4.2.1.-). Catalysed by 3-hydroxyacyl-[acyl-carrier-protein] dehydratase: FK178_04085, FK178_04340.
* (2E)-Octadecenoyl-[acp] <=> Octadecanoyl-[acyl-carrier protein]. (2E)-Octadecenoyl-[acp] + NADH + H+ <=> Octadecanoyl-[acyl-carrier protein] + NAD+ (R07765, EC 1.3.1.9). Catalysed by enoyl-[acyl-carrier protein] reductase I: FK178_01040; enoyl-[acyl-carrier protein] reductase II: FK178_07050.
* Octanoic acid <=> [Lipoyl-carrier protein E2]-N6-octanoyl-L-lysine. ATP + Octanoic acid + Lipoyl-carrier protein E2 <=> [Lipoyl-carrier protein E2]-N6-octanoyl-L-lysine + AMP + Diphosphate (R12429, EC 6.3.1.20). Catalysed by lipoate---protein ligase: FK178_02080.
* Links beta-Carotene and Zeaxanthin. beta-Carotene + 4 Reduced ferredoxin + 2 H+ + 2 Oxygen <=> Zeaxanthin + 4 Oxidized ferredoxin + 2 H2O (R09747, EC 1.14.15.24). Catalysed by beta-carotene 3-hydroxylase: FK178_00695.
* CoA <=> Acyl-carrier protein. CoA + Apo-[acyl-carrier protein] <=> Adenosine 3',5'-bisphosphate + Acyl-carrier protein (R01625, EC 2.7.8.-). Catalysed by 4'-phosphopantetheinyl transferase: FK178_11320.
* Acyl-carrier protein <=> Pantetheine 4'-phosphate. Acyl-carrier protein + H2O <=> Pantetheine 4'-phosphate + Apo-[acyl-carrier protein] (R01623, EC 3.1.4.14). Catalysed by acyl carrier protein phosphodiesterase: FK178_01620.
* Hexadecanoyl-[acp] <=> Hexadecenoyl-[acyl-carrier protein]. Hexadecanoyl-[acp] + 2 Reduced ferredoxin + Oxygen + 2 H+ <=> Hexadecenoyl-[acyl-carrier protein] + 2 Oxidized ferredoxin + 2 H2O (R08161, EC 1.14.19.2). Catalysed by acyl-[acyl-carrier protein] desaturase: FK178_12695.
* Acetoacetyl-CoA <=> Acetoacetate. Succinyl-CoA + Acetoacetate <=> Succinate + Acetoacetyl-CoA (R00410, EC 2.8.3.5). Catalysed by 3-oxoacid CoA-transferase subunit A: FK178_12680; 3-oxoacid CoA-transferase subunit B: FK178_12685.
* Acetoacetyl-CoA <=> (S)-3-Hydroxybutanoyl-CoA. (S)-3-Hydroxybutanoyl-CoA + NADP+ <=> Acetoacetyl-CoA + NADPH + H+ (R01976, EC 1.1.1.157). Catalysed by 3-hydroxybutyryl-CoA dehydrogenase: FK178_01100.
* Episterol <=> 5,7,24(28)-Ergostatrienol. Episterol + 2 Ferrocytochrome b5 + Oxygen + 2 H+ <=> 5,7,24(28)-Ergostatrienol + 2 Ferricytochrome b5 + 2 H2O (R07505). Catalysed by Delta7-sterol 5-desaturase: FK178_13300.
* Propanoyl-CoA <=> Propanoyl phosphate. Propanoyl-CoA + Orthophosphate <=> Propanoyl phosphate + CoA (R00921, EC 2.3.1.8). Catalysed by phosphate acetyltransferase: FK178_04855.
* Propanoyl-CoA <=> 2-Methylacetoacetyl-CoA. Propanoyl-CoA + Acetyl-CoA <=> CoA + 2-Methylacetoacetyl-CoA (R00927, EC 2.3.1.16). Catalysed by acetyl-CoA acyltransferase: FK178_05880.
* 2,5-Dichloro-4-oxohex-2-enedioate <=> 2,5-Dichloro-carboxymethylenebut-2-en-4-olide. 2,5-Dichloro-carboxymethylenebut-2-en-4-olide + H2O <=> 2,5-Dichloro-4-oxohex-2-enedioate (R06835, EC 3.1.1.45). Catalysed by carboxymethylenebutenolidase: FK178_05910.
* L-Glutamate <=> L-Glutamine. L-Glutamine + H2O <=> L-Glutamate + Ammonia (R00256, EC 3.5.1.2, 6.3.5.5). Catalysed by glutaminase: FK178_00275; carbamoyl-phosphate synthase large subunit: carB; carbamoyl-phosphate synthase small subunit: carA.
* 2-Oxoglutaramate <=> 2-Oxoglutarate. 2-Oxoglutaramate + H2O <=> 2-Oxoglutarate + Ammonia (R00269, EC 3.5.1.3). Catalysed by omega-amidase: FK178_11595.
* L-Glutamate <=> D-Glutamate (R00260, EC 5.1.1.3). Catalysed by glutamate racemase: FK178_02595, murI (FK178_10160).
* L-Glutamate <=> (S)-1-Pyrroline-5-carboxylate. (S)-1-Pyrroline-5-carboxylate + NAD+ + 2 H2O <=> L-Glutamate + NADH + H+ (R00707, EC 1.2.1.88). Catalysed by 1-pyrroline-5-carboxylate dehydrogenase: pruA.
* Glyoxylate <=> Glycolate. Glycolate + NADP+ <=> Glyoxylate + NADPH + H+ (R00465, EC 1.1.1.79). Catalysed by glyoxylate/hydroxypyruvate reductase: FK178_09380.
* (4R)-4-Hydroxy-2-oxoglutarate <=> L-erythro-4-Hydroxyglutamate. L-erythro-4-Hydroxyglutamate + 2-Oxoglutarate <=> (4R)-4-Hydroxy-2-oxoglutarate + L-Glutamate (R05052, EC 2.6.1.1). Catalysed by aspartate aminotransferase: FK178_00100, FK178_00420.
* L-erythro-4-Hydroxyglutamate <=> L-1-Pyrroline-3-hydroxy-5-carboxylate. L-1-Pyrroline-3-hydroxy-5-carboxylate + NAD+ + 2 H2O <=> L-erythro-4-Hydroxyglutamate + NADH + H+ (R04444, EC 1.2.1.88). Catalysed by 1-pyrroline-5-carboxylate dehydrogenase: pruA.
* L-erythro-4-Hydroxyglutamate <=> L-1-Pyrroline-3-hydroxy-5-carboxylate. L-1-Pyrroline-3-hydroxy-5-carboxylate + NADP+ + 2 H2O <=> L-erythro-4-Hydroxyglutamate + NADPH + H+ (R04445, EC 1.2.1.88). Catalysed by 1-pyrroline-5-carboxylate dehydrogenase: pruA.
* L-erythro-4-Hydroxyglutamate <=> L-4-Hydroxyglutamate semialdehyde. L-erythro-4-Hydroxyglutamate + NADH + H+ <=> L-4-Hydroxyglutamate semialdehyde + NAD+ + H2O (R05051, EC 1.2.1.88). Catalysed by 1-pyrroline-5-carboxylate dehydrogenase: pruA.

Name of this pathway: Metabolic pathways - Antarcticibacterium arcticum
KEGG pathway anp01100
